C5-Branched dibasic acid metabolism in an organism or community that the file does not name
Subsystem of Model Exported from COBRA Toolbox (emilpaulitz/PCM), a genome-scale metabolic model of an organism or community that the file does not name. It holds 4 reactions and 3 genes.

- NADH + CO2, carbon dioxide + 2 H+, proton + 2-Oxobutanoate ⇌ NAD+ + D-erythro-3-Methylmalate in the chloroplast. (2R,3S)-3-methylmalate:NAD+ oxidoreductase (EC 1.1.1.85), encoded by At1g31180 or At1g80560 or At5g14200.
- (R)-2-Methylmalate → H2O, water + 2-Methylmaleate in the chloroplast. (R)-2-methylmalate hydro-lyase (2-methylmaleate-forming) (EC 4.2.1.35), no gene assigned. Evidence and GPR from Uniprot or BRENDA
- H2O, water + 2-Methylmaleate → D-erythro-3-Methylmalate in the chloroplast. 2-methylmaleate hydratase; (EC 4.2.1.35), no gene assigned. Evidence and GPR from Uniprot or BRENDA
- H2O, water + Pyruvate + [FA0705] CoA 2:0 [Acetyl coenzyme A] + H+, proton → CoA + (R)-2-Methylmalate in the chloroplast. rxn05109 (EC 2.3.3.21), no gene assigned. Evidence and GPR from Uniprot or BRENDA

Genes: At1g31180, At1g80560, At5g14200